A KEGG organism pathway
Organism: Synechococcus sp. KORDI-52 (Prokaryotes > Bacteria > Cyanobacteriota > Synechococcus)
The steps and any description are KEGG's general ones. This genome's genes are matched to them by orthology.

Genes
KR52_06505: 5-formyltetrahydrofolate cyclo-ligase [K01934; EC 6.3.3.2]
KR52_01215: serine hydroxymethyltransferase [K00600; EC 2.1.2.1]
KR52_09715: methionine synthase [K00548; EC 2.1.1.13]

Name of this pathway: Folate transport and metabolism - Synechococcus sp. KORDI-52
KEGG pathway synd04981
Class: Organismal Systems > Digestive system
